One subsystem of iCre1355_mixo (pramotec/GSMN_chlamy), a genome-scale metabolic model of Chlamydomonas reinhardtii: 348 reactions and 65 genes (part 4 of 4).

267. omega-6 desaturase (18:1(9Z)/16:2(7Z,10Z)) (DGDG)
   Digalactosyldiacylglycerol (1-(9Z)-octadecenoyl,2-(7Z)-hexadecenoyl, 18:1(9Z)/16:1(7Z)) + Oxidized ferredoxin + O2 + 4 NADPH -> Digalactosyldiacylglycerol (1-(9Z)-octadecenoyl,2-(7Z,10Z)-hexadecadienoyl, 18:1(9Z)/16:2(7Z,10Z)) + Reduced ferredoxin + 2 H2O + 4 NADP+  (chloroplast)
   Genes: (Cre13.g590500.t1.1 or Cre06.g288650.t1.2) and (Cre16.g658400.t1.2 or Cre17.g700950.t1.2 or Cre03.g183850.t1.2 or Cre06.g306350.t1.2 or (Cre07.g334800.t1.2 or Cre07.g334800.t2.1))

268. digalatcosyldiacylglycerol 16-carbon delta4-desaturase (18:1(9Z)/16:3(4Z,7Z,10Z))
   Digalactosyldiacylglycerol (1-(9Z)-octadecenoyl,2-(7Z,10Z)-hexadecadienoyl, 18:1(9Z)/16:2(7Z,10Z)) + Oxidized ferredoxin + O2 + 4 NADPH -> Digalactosyldiacylglycerol (1-(9Z)-octadecenoyl,2-(4Z,7Z,10Z)-hexadecatrienoyl, 18:1(9Z)/16:3(4Z,7Z,10Z)) + Reduced ferredoxin + 2 H2O + 4 NADP+  (chloroplast)
   Genes: Cre16.g658400.t1.2 or Cre17.g700950.t1.2 or Cre03.g183850.t1.2 or Cre06.g306350.t1.2 or (Cre07.g334800.t1.2 or Cre07.g334800.t2.1)

269. omega-6 desaturase (18:2(9Z,12Z)/16:3(4Z,7Z,10Z))
   Digalactosyldiacylglycerol (1-(9Z)-octadecenoyl,2-(4Z,7Z,10Z)-hexadecatrienoyl, 18:1(9Z)/16:3(4Z,7Z,10Z)) + Oxidized ferredoxin + O2 + 4 NADPH -> Digalactosyldiacylglycerol (1-(9Z,12Z)-octadecadienoyl,2-(4Z,7Z,10Z)-hexadecatrienoyl, 18:2(9Z,12Z)/16:3(4Z,7Z,10Z)) + Reduced ferredoxin + 2 H2O + 4 NADP+  (chloroplast)
   Genes: (Cre13.g590500.t1.1 or Cre06.g288650.t1.2) and (Cre16.g658400.t1.2 or Cre17.g700950.t1.2 or Cre03.g183850.t1.2 or Cre06.g306350.t1.2 or (Cre07.g334800.t1.2 or Cre07.g334800.t2.1))

270. digalactosyl-diacylglycerol galactohydrolase (18:2(9Z,12Z)/16:3(4Z,7Z,10Z))
   Digalactosyldiacylglycerol (1-(9Z,12Z)-octadecadienoyl,2-(4Z,7Z,10Z)-hexadecatrienoyl, 18:2(9Z,12Z)/16:3(4Z,7Z,10Z)) + H2O -> Monogalactosyldiacylglycerol (1-(9Z,12Z)-octadecadienoyl,2-(4Z,7Z,10Z)-hexadecatrienoyl, 18:2(9Z,12Z)/16:3(4Z,7Z,10Z)) + D-Galactose  (chloroplast)
   Genes: Cre01.g026250.t1.2

271. omega-3 desaturase (18:3(9Z,12Z,15Z)/16:3(4Z,7Z,10Z)) (DGDG)
   Digalactosyldiacylglycerol (1-(9Z,12Z)-octadecadienoyl,2-(4Z,7Z,10Z)-hexadecatrienoyl, 18:2(9Z,12Z)/16:3(4Z,7Z,10Z)) + Oxidized ferredoxin + O2 + 4 NADPH -> Digalactosyldiacylglycerol (1-(9Z,12Z,15Z)-octadecatrienoyl,2-(4Z,7Z,10Z)-hexadecatrienoyl, 18:3(9Z,12Z,15Z)/16:3(4Z,7Z,10Z)) + Reduced ferredoxin + 2 H2O + 4 NADP+  (chloroplast)
   Genes: Cre01.g038600.t1.2 and (Cre16.g658400.t1.2 or Cre17.g700950.t1.2 or Cre03.g183850.t1.2 or Cre06.g306350.t1.2 or (Cre07.g334800.t1.2 or Cre07.g334800.t2.1))

272. digalatcosyldiacylglycerol 16-carbon delta4-desaturase (18:3(9Z,12Z,15Z)/16:4(4Z,7Z,10Z,13Z))
   Digalactosyldiacylglycerol (1-(9Z,12Z,15Z)-octadecatrienoyl,2-(4Z,7Z,10Z)-hexadecatrienoyl, 18:3(9Z,12Z,15Z)/16:3(4Z,7Z,10Z)) + Oxidized ferredoxin + O2 + 4 NADPH -> Digalactosyldiacylglycerol (1-(9Z,12Z,15Z)-octadecatrienoyl,2-(4Z,7Z,10Z,13Z)-hexadecatetraenoyl, 18:3(9Z,12Z,15Z)/16:4(4Z,7Z,10Z,13Z)) + Reduced ferredoxin + 2 H2O + 4 NADP+  (chloroplast)
   Genes: Cre16.g658400.t1.2 or Cre17.g700950.t1.2 or Cre03.g183850.t1.2 or Cre06.g306350.t1.2 or (Cre07.g334800.t1.2 or Cre07.g334800.t2.1)

273. digalactosyl-diacylglycerol galactohydrolase (18:3(9Z,12Z,15Z)/16:4(4Z,7Z,10Z,13Z))
   Digalactosyldiacylglycerol (1-(9Z,12Z,15Z)-octadecatrienoyl,2-(4Z,7Z,10Z,13Z)-hexadecatetraenoyl, 18:3(9Z,12Z,15Z)/16:4(4Z,7Z,10Z,13Z)) + H2O -> Monogalactosyldiacylglycerol (1-(9Z,12Z,15Z)-octadecatrienoyl,2-(4Z,7Z,10Z,13Z)-hexadecatetraenoyl, 18:3(9Z,12Z,15Z)/16:4(4Z,7Z,10Z,13Z)) + D-Galactose  (chloroplast)
   Genes: Cre01.g026250.t1.2

274. digalactosyl-diacylglycerol galactohydrolase (18:3(9Z,12Z,15Z)/16:3(4Z,7Z,10Z))
   Digalactosyldiacylglycerol (1-(9Z,12Z,15Z)-octadecatrienoyl,2-(4Z,7Z,10Z)-hexadecatrienoyl, 18:3(9Z,12Z,15Z)/16:3(4Z,7Z,10Z)) + H2O -> Monogalactosyldiacylglycerol (1-(9Z,12Z,15Z)-octadecatrienoyl,2-(4Z,7Z,10Z)-hexadecatrienoyl, 18:3(9Z,12Z,15Z)/16:3(4Z,7Z,10Z)) + D-Galactose  (chloroplast)
   Genes: Cre01.g026250.t1.2

275. digalactosyl-diacylglycerol galactohydrolase (18:1(9Z)/16:2(7Z,10Z))
   Digalactosyldiacylglycerol (1-(9Z)-octadecenoyl,2-(7Z,10Z)-hexadecadienoyl, 18:1(9Z)/16:2(7Z,10Z)) + H2O -> Monogalactosyldiacylglycerol (1-(9Z)-octadecenoyl,2-(7Z,10Z)-hexadecadienoyl, 18:1(9Z)/16:2(7Z,10Z)) + D-Galactose  (chloroplast)
   Genes: Cre01.g026250.t1.2

276. omega-3 desaturase (18:1(9Z)/16:3(7Z,10Z,13Z)) (DGDG)
   Digalactosyldiacylglycerol (1-(9Z)-octadecenoyl,2-(7Z,10Z)-hexadecadienoyl, 18:1(9Z)/16:2(7Z,10Z)) + Oxidized ferredoxin + O2 + 4 NADPH -> Digalactosyldiacylglycerol (1-(9Z)-octadecenoyl,2-(7Z,10Z,13Z)-hexadecatrienoyl, 18:1(9Z)/16:3(7Z,10Z,13Z)) + Reduced ferredoxin + 2 H2O + 4 NADP+  (chloroplast)
   Genes: Cre01.g038600.t1.2 and (Cre16.g658400.t1.2 or Cre17.g700950.t1.2 or Cre03.g183850.t1.2 or Cre06.g306350.t1.2 or (Cre07.g334800.t1.2 or Cre07.g334800.t2.1))

277. digalactosyl-diacylglycerol galactohydrolase (18:1(9Z)/16:3(7Z,10Z,13Z))
   Digalactosyldiacylglycerol (1-(9Z)-octadecenoyl,2-(7Z,10Z,13Z)-hexadecatrienoyl, 18:1(9Z)/16:3(7Z,10Z,13Z)) + H2O -> Monogalactosyldiacylglycerol (1-(9Z)-octadecenoyl,2-(7Z,10Z,13Z)-hexadecatrienoyl, 18:1(9Z)/16:3(7Z,10Z,13Z)) + D-Galactose  (chloroplast)
   Genes: Cre01.g026250.t1.2

278. omega-6 desaturase (18:2(9Z,12Z)/16:3(7Z,10Z,13Z)) (DGDG)
   Digalactosyldiacylglycerol (1-(9Z)-octadecenoyl,2-(7Z,10Z,13Z)-hexadecatrienoyl, 18:1(9Z)/16:3(7Z,10Z,13Z)) + Oxidized ferredoxin + O2 + 4 NADPH -> Digalactosyldiacylglycerol (1-(9Z,12Z)-octadecadienoyl,2-(7Z,10Z,13Z)-hexadecatrienoyl, 18:2(9Z,12Z)/16:3(7Z,10Z,13Z)) + Reduced ferredoxin + 2 H2O + 4 NADP+  (chloroplast)
   Genes: (Cre13.g590500.t1.1 or Cre06.g288650.t1.2) and (Cre16.g658400.t1.2 or Cre17.g700950.t1.2 or Cre03.g183850.t1.2 or Cre06.g306350.t1.2 or (Cre07.g334800.t1.2 or Cre07.g334800.t2.1))

279. digalactosyl-diacylglycerol galactohydrolase (18:2(9Z,12Z)/16:3(7Z,10Z,13Z))
   Digalactosyldiacylglycerol (1-(9Z,12Z)-octadecadienoyl,2-(7Z,10Z,13Z)-hexadecatrienoyl, 18:2(9Z,12Z)/16:3(7Z,10Z,13Z)) + H2O -> Monogalactosyldiacylglycerol (1-(9Z,12Z)-octadecadienoyl,2-(7Z,10Z,13Z)-hexadecatrienoyl, 18:2(9Z,12Z)/16:3(7Z,10Z,13Z)) + D-Galactose  (chloroplast)
   Genes: Cre01.g026250.t1.2

280. omega-3 desaturase (18:3(9Z,12Z,15Z)/16:3(7Z,10Z,13Z)) (DGDG)
   Digalactosyldiacylglycerol (1-(9Z,12Z)-octadecadienoyl,2-(7Z,10Z,13Z)-hexadecatrienoyl, 18:2(9Z,12Z)/16:3(7Z,10Z,13Z)) + Oxidized ferredoxin + O2 + 4 NADPH -> Digalactosyldiacylglycerol (1-(9Z,12Z,15Z)-octadecatrienoyl,2-(7Z,10Z,13Z)-hexadecatrienoyl, 18:3(9Z,12Z,15Z)/16:3(7Z,10Z,13Z)) + Reduced ferredoxin + 2 H2O + 4 NADP+  (chloroplast)
   Genes: Cre01.g038600.t1.2 and (Cre16.g658400.t1.2 or Cre17.g700950.t1.2 or Cre03.g183850.t1.2 or Cre06.g306350.t1.2 or (Cre07.g334800.t1.2 or Cre07.g334800.t2.1))

281. digalactosyl-diacylglycerol galactohydrolase (18:3(9Z,12Z,15Z)/16:3(7Z,10Z,13Z))
   Digalactosyldiacylglycerol (1-(9Z,12Z,15Z)-octadecatrienoyl,2-(7Z,10Z,13Z)-hexadecatrienoyl, 18:3(9Z,12Z,15Z)/16:3(7Z,10Z,13Z)) + H2O -> Monogalactosyldiacylglycerol (1-(9Z,12Z,15Z)-octadecatrienoyl,2-(7Z,10Z,13Z)-hexadecatrienoyl, 18:3(9Z,12Z,15Z)/16:3(7Z,10Z,13Z)) + D-Galactose  (chloroplast)
   Genes: Cre01.g026250.t1.2

282. omega-3 desaturase (18:3(9Z,12Z,15Z)/16:4(4Z,7Z,10Z,13Z)) (DGDG)
   Digalactosyldiacylglycerol (1-(9Z,12Z,15Z)-octadecatrienoyl,2-(7Z,10Z,13Z)-hexadecatrienoyl, 18:3(9Z,12Z,15Z)/16:3(7Z,10Z,13Z)) + Oxidized ferredoxin + O2 + 4 NADPH -> Digalactosyldiacylglycerol (1-(9Z,12Z,15Z)-octadecatrienoyl,2-(4Z,7Z,10Z,13Z)-hexadecatetraenoyl, 18:3(9Z,12Z,15Z)/16:4(4Z,7Z,10Z,13Z)) + Reduced ferredoxin + 2 H2O + 4 NADP+  (chloroplast)
   Genes: Cre01.g038600.t1.2 and (Cre16.g658400.t1.2 or Cre17.g700950.t1.2 or Cre03.g183850.t1.2 or Cre06.g306350.t1.2 or (Cre07.g334800.t1.2 or Cre07.g334800.t2.1))

283. omega-6 desaturase (18:2(9Z,12Z)/16:2(7Z,10Z)) (DGDG)
   Digalactosyldiacylglycerol (1-(9Z)-octadecenoyl,2-(7Z,10Z)-hexadecadienoyl, 18:1(9Z)/16:2(7Z,10Z)) + Oxidized ferredoxin + O2 + 4 NADPH -> Digalactosyldiacylglycerol (1-(9Z,12Z)-octadecadienoyl,2-(7Z,10Z)-hexadecadienoyl, 18:2(9Z,12Z)/16:2(7Z,10Z)) + Reduced ferredoxin + 2 H2O + 4 NADP+  (chloroplast)
   Genes: (Cre13.g590500.t1.1 or Cre06.g288650.t1.2) and (Cre16.g658400.t1.2 or Cre17.g700950.t1.2 or Cre03.g183850.t1.2 or Cre06.g306350.t1.2 or (Cre07.g334800.t1.2 or Cre07.g334800.t2.1))

284. digalatcosyldiacylglycerol 16-carbon delta4-desaturase (18:2(9Z,12Z)/16:3(4Z,7Z,10Z))
   Digalactosyldiacylglycerol (1-(9Z,12Z)-octadecadienoyl,2-(7Z,10Z)-hexadecadienoyl, 18:2(9Z,12Z)/16:2(7Z,10Z)) + Oxidized ferredoxin + O2 + 4 NADPH -> Digalactosyldiacylglycerol (1-(9Z,12Z)-octadecadienoyl,2-(4Z,7Z,10Z)-hexadecatrienoyl, 18:2(9Z,12Z)/16:3(4Z,7Z,10Z)) + Reduced ferredoxin + 2 H2O + 4 NADP+  (chloroplast)
   Genes: Cre16.g658400.t1.2 or Cre17.g700950.t1.2 or Cre03.g183850.t1.2 or Cre06.g306350.t1.2 or (Cre07.g334800.t1.2 or Cre07.g334800.t2.1)

285. digalactosyl-diacylglycerol galactohydrolase (18:2(9Z,12Z)/16:2(7Z,10))
   Digalactosyldiacylglycerol (1-(9Z,12Z)-octadecadienoyl,2-(7Z,10Z)-hexadecadienoyl, 18:2(9Z,12Z)/16:2(7Z,10Z)) + H2O -> Monogalactosyldiacylglycerol (1-(9Z,12Z)-octadecadienoyl,2-(7Z,10Z)-hexadecadienoyl, 18:2(9Z,12Z)/16:2(7Z,10Z)) + D-Galactose  (chloroplast)
   Genes: Cre01.g026250.t1.2

286. omega-3 desaturase (18:2(9Z,12Z)/16:3(7Z,10Z,13Z)) (DGDG)
   Digalactosyldiacylglycerol (1-(9Z,12Z)-octadecadienoyl,2-(7Z,10Z)-hexadecadienoyl, 18:2(9Z,12Z)/16:2(7Z,10Z)) + Oxidized ferredoxin + O2 + 4 NADPH -> Digalactosyldiacylglycerol (1-(9Z,12Z)-octadecadienoyl,2-(7Z,10Z,13Z)-hexadecatrienoyl, 18:2(9Z,12Z)/16:3(7Z,10Z,13Z)) + Reduced ferredoxin + 2 H2O + 4 NADP+  (chloroplast)
   Genes: Cre01.g038600.t1.2 and (Cre16.g658400.t1.2 or Cre17.g700950.t1.2 or Cre03.g183850.t1.2 or Cre06.g306350.t1.2 or (Cre07.g334800.t1.2 or Cre07.g334800.t2.1))

287. omega-3 desaturase (18:3(9Z,12Z,15Z)/16:2(7Z,10Z)) (DGDG)
   Digalactosyldiacylglycerol (1-(9Z,12Z)-octadecadienoyl,2-(7Z,10Z)-hexadecadienoyl, 18:2(9Z,12Z)/16:2(7Z,10Z)) + Oxidized ferredoxin + O2 + 4 NADPH -> Digalactosyldiacylglycerol (1-(9Z,12Z,15Z)-octadecatrienoyl,2-(7Z,10Z)-hexadecadienoyl, 18:3(9Z,12Z,15Z)/16:2(7Z,10Z)) + Reduced ferredoxin + 2 H2O + 4 NADP+  (chloroplast)
   Genes: Cre01.g038600.t1.2 and (Cre16.g658400.t1.2 or Cre17.g700950.t1.2 or Cre03.g183850.t1.2 or Cre06.g306350.t1.2 or (Cre07.g334800.t1.2 or Cre07.g334800.t2.1))

288. digalatcosyldiacylglycerol 16-carbon delta4-desaturase (18:3(9Z,12Z,15Z)/16:3(4Z,7Z,10Z))
   Digalactosyldiacylglycerol (1-(9Z,12Z,15Z)-octadecatrienoyl,2-(7Z,10Z)-hexadecadienoyl, 18:3(9Z,12Z,15Z)/16:2(7Z,10Z)) + Oxidized ferredoxin + O2 + 4 NADPH -> Digalactosyldiacylglycerol (1-(9Z,12Z,15Z)-octadecatrienoyl,2-(4Z,7Z,10Z)-hexadecatrienoyl, 18:3(9Z,12Z,15Z)/16:3(4Z,7Z,10Z)) + Reduced ferredoxin + 2 H2O + 4 NADP+  (chloroplast)
   Genes: Cre16.g658400.t1.2 or Cre17.g700950.t1.2 or Cre03.g183850.t1.2 or Cre06.g306350.t1.2 or (Cre07.g334800.t1.2 or Cre07.g334800.t2.1)

289. digalactosyl-diacylglycerol galactohydrolase (18:3(9Z,12Z,15Z)/16:2(7Z,10))
   Digalactosyldiacylglycerol (1-(9Z,12Z,15Z)-octadecatrienoyl,2-(7Z,10Z)-hexadecadienoyl, 18:3(9Z,12Z,15Z)/16:2(7Z,10Z)) + H2O -> Monogalactosyldiacylglycerol (1-(9Z,12Z,15Z)-octadecatrienoyl,2-(7Z,10Z)-hexadecadienoyl, 18:3(9Z,12Z,15Z)/16:2(7Z,10Z)) + D-Galactose  (chloroplast)
   Genes: Cre01.g026250.t1.2

290. omega-3 desaturase (18:3(9Z,12Z,15Z)/16:3(7Z,10Z,13Z)) (DGDG)
   Digalactosyldiacylglycerol (1-(9Z,12Z,15Z)-octadecatrienoyl,2-(7Z,10Z)-hexadecadienoyl, 18:3(9Z,12Z,15Z)/16:2(7Z,10Z)) + Oxidized ferredoxin + O2 + 4 NADPH -> Digalactosyldiacylglycerol (1-(9Z,12Z,15Z)-octadecatrienoyl,2-(7Z,10Z,13Z)-hexadecatrienoyl, 18:3(9Z,12Z,15Z)/16:3(7Z,10Z,13Z)) + Reduced ferredoxin + 2 H2O + 4 NADP+  (chloroplast)
   Genes: Cre01.g038600.t1.2 and (Cre16.g658400.t1.2 or Cre17.g700950.t1.2 or Cre03.g183850.t1.2 or Cre06.g306350.t1.2 or (Cre07.g334800.t1.2 or Cre07.g334800.t2.1))

291. omega-6 desaturase (18:2(9Z,12Z)/16:1(7Z)) (DGDG)
   Digalactosyldiacylglycerol (1-(9Z)-octadecenoyl,2-(7Z)-hexadecenoyl, 18:1(9Z)/16:1(7Z)) + Oxidized ferredoxin + O2 + 4 NADPH -> Digalactosyldiacylglycerol (1-(9Z,12Z)-octadecadienoyl,2-(7Z)-hexadecenoyl, 18:2(9Z,12Z)/16:1(7Z)) + Reduced ferredoxin + 2 H2O + 4 NADP+  (chloroplast)
   Genes: (Cre13.g590500.t1.1 or Cre06.g288650.t1.2) and (Cre16.g658400.t1.2 or Cre17.g700950.t1.2 or Cre03.g183850.t1.2 or Cre06.g306350.t1.2 or (Cre07.g334800.t1.2 or Cre07.g334800.t2.1))

292. digalactosyl-diacylglycerol galactohydrolase (18:2(9Z,12Z)/16:1(7Z))
   Digalactosyldiacylglycerol (1-(9Z,12Z)-octadecadienoyl,2-(7Z)-hexadecenoyl, 18:2(9Z,12Z)/16:1(7Z)) + H2O -> Monogalactosyldiacylglycerol (1-(9Z,12Z)-octadecadienoyl,2-(7Z)-hexadecenoyl, 18:2(9Z,12Z)/16:1(7Z)) + D-Galactose  (chloroplast)
   Genes: Cre01.g026250.t1.2

293. omega-6 desaturase (18:2(9Z,12Z)/16:2(7Z,10Z)) (DGDG)
   Digalactosyldiacylglycerol (1-(9Z,12Z)-octadecadienoyl,2-(7Z)-hexadecenoyl, 18:2(9Z,12Z)/16:1(7Z)) + Oxidized ferredoxin + O2 + 4 NADPH -> Digalactosyldiacylglycerol (1-(9Z,12Z)-octadecadienoyl,2-(7Z,10Z)-hexadecadienoyl, 18:2(9Z,12Z)/16:2(7Z,10Z)) + Reduced ferredoxin + 2 H2O + 4 NADP+  (chloroplast)
   Genes: (Cre13.g590500.t1.1 or Cre06.g288650.t1.2) and (Cre16.g658400.t1.2 or Cre17.g700950.t1.2 or Cre03.g183850.t1.2 or Cre06.g306350.t1.2 or (Cre07.g334800.t1.2 or Cre07.g334800.t2.1))

294. digalactosyl-diacylglycerol galactohydrolase (18:1(9Z)/16:0)
   Digalactosyldiacylglycerol (1-(9Z)-octadecenoyl,2-hexadecanoyl, 18:1(9Z)/16:0) + H2O -> Monogalactosyldiacylglycerol (1-(9Z)-octadecenoyl,2-hexadecanoyl, 18:1(9Z)/16:0) + D-Galactose  (chloroplast)
   Genes: Cre01.g026250.t1.2

295. monogalatcosyldiacylglycerol palmitate delta7-desaturase (18:1(9Z)/16:1(7Z))
   Monogalactosyldiacylglycerol (1-(9Z)-octadecenoyl,2-hexadecanoyl, 18:1(9Z)/16:0) + Oxidized ferredoxin + O2 + 4 NADPH -> Monogalactosyldiacylglycerol (1-(9Z)-octadecenoyl,2-(7Z)-hexadecenoyl, 18:1(9Z)/16:1(7Z)) + Reduced ferredoxin + 2 H2O + 4 NADP+  (chloroplast)
   Genes: (Cre13.g590500.t1.1 or Cre09.g397250.t1.2) and (Cre16.g658400.t1.2 or Cre17.g700950.t1.2 or Cre03.g183850.t1.2 or Cre06.g306350.t1.2 or (Cre07.g334800.t1.2 or Cre07.g334800.t2.1))

296. omega-6 desaturase (18:2(9Z,12Z)/16:0) (MGDG)
   Monogalactosyldiacylglycerol (1-(9Z)-octadecenoyl,2-hexadecanoyl, 18:1(9Z)/16:0) + Oxidized ferredoxin + O2 + 4 NADPH -> Monogalactosyldiacylglycerol (1-(9Z,12Z)-octadecadienoyl,2-hexadecanoyl, 18:2(9Z,12Z)/16:0) + Reduced ferredoxin + 2 H2O + 4 NADP+  (chloroplast)
   Genes: Cre13.g590500.t1.1 and (Cre16.g658400.t1.2 or Cre17.g700950.t1.2 or Cre03.g183850.t1.2 or Cre06.g306350.t1.2 or (Cre07.g334800.t1.2 or Cre07.g334800.t2.1))

297. monogalatcosyldiacylglycerol palmitate delta7-desaturase (18:2(9Z,12Z)/16:1(7Z))
   Monogalactosyldiacylglycerol (1-(9Z,12Z)-octadecadienoyl,2-hexadecanoyl, 18:2(9Z,12Z)/16:0) + Oxidized ferredoxin + O2 + 4 NADPH -> Monogalactosyldiacylglycerol (1-(9Z,12Z)-octadecadienoyl,2-(7Z)-hexadecenoyl, 18:2(9Z,12Z)/16:1(7Z)) + Reduced ferredoxin + 2 H2O + 4 NADP+  (chloroplast)
   Genes: (Cre13.g590500.t1.1 or Cre09.g397250.t1.2) and (Cre16.g658400.t1.2 or Cre17.g700950.t1.2 or Cre03.g183850.t1.2 or Cre06.g306350.t1.2 or (Cre07.g334800.t1.2 or Cre07.g334800.t2.1))

298. omega-3 desaturase (18:3(9Z,12Z,15Z)/16:0) (MGDG)
   Monogalactosyldiacylglycerol (1-(9Z,12Z)-octadecadienoyl,2-hexadecanoyl, 18:2(9Z,12Z)/16:0) + Oxidized ferredoxin + O2 + 4 NADPH -> Monogalactosyldiacylglycerol (1-(9Z,12Z,15Z)-octadecatrienoyl,2-hexadecanoyl, 18:3(9Z,12Z,15Z)/16:0) + Reduced ferredoxin + 2 H2O + 4 NADP+  (chloroplast)
   Genes: Cre01.g038600.t1.2 and (Cre16.g658400.t1.2 or Cre17.g700950.t1.2 or Cre03.g183850.t1.2 or Cre06.g306350.t1.2 or (Cre07.g334800.t1.2 or Cre07.g334800.t2.1))

299. omega-6 desaturase (18:2(9Z,12Z)/16:0) (DGDG)
   Digalactosyldiacylglycerol (1-(9Z)-octadecenoyl,2-hexadecanoyl, 18:1(9Z)/16:0) + Oxidized ferredoxin + O2 + 4 NADPH -> Digalactosyldiacylglycerol (1-(9Z,12Z)-octadecadienoyl,2-hexadecanoyl, 18:2(9Z,12Z)/16:0) + Reduced ferredoxin + 2 H2O + 4 NADP+  (chloroplast)
   Genes: (Cre13.g590500.t1.1 or Cre06.g288650.t1.2) and (Cre16.g658400.t1.2 or Cre17.g700950.t1.2 or Cre03.g183850.t1.2 or Cre06.g306350.t1.2 or (Cre07.g334800.t1.2 or Cre07.g334800.t2.1))

300. digalatcosyldiacylglycerol palmitate delta7-desaturase (18:2(9Z,12Z)/16:1(7Z))
   Digalactosyldiacylglycerol (1-(9Z,12Z)-octadecadienoyl,2-hexadecanoyl, 18:2(9Z,12Z)/16:0) + Oxidized ferredoxin + O2 + 4 NADPH -> Digalactosyldiacylglycerol (1-(9Z,12Z)-octadecadienoyl,2-(7Z)-hexadecenoyl, 18:2(9Z,12Z)/16:1(7Z)) + Reduced ferredoxin + 2 H2O + 4 NADP+  (chloroplast)
   Genes: (Cre13.g590500.t1.1 or Cre09.g397250.t1.2 or Cre06.g288650.t1.2) and (Cre16.g658400.t1.2 or Cre17.g700950.t1.2 or Cre03.g183850.t1.2 or Cre06.g306350.t1.2 or (Cre07.g334800.t1.2 or Cre07.g334800.t2.1))

301. digalactosyl-diacylglycerol galactohydrolase (18:2(9Z,12Z)/16:0)
   Digalactosyldiacylglycerol (1-(9Z,12Z)-octadecadienoyl,2-hexadecanoyl, 18:2(9Z,12Z)/16:0) + H2O -> Monogalactosyldiacylglycerol (1-(9Z,12Z)-octadecadienoyl,2-hexadecanoyl, 18:2(9Z,12Z)/16:0) + D-Galactose  (chloroplast)
   Genes: Cre01.g026250.t1.2

302. omega-3 desaturase (18:3(9Z,12Z,15Z)/16:0) (DGDG)
   Digalactosyldiacylglycerol (1-(9Z,12Z)-octadecadienoyl,2-hexadecanoyl, 18:2(9Z,12Z)/16:0) + Oxidized ferredoxin + O2 + 4 NADPH -> Digalactosyldiacylglycerol (1-(9Z,12Z,15Z)-octadecatrienoyl,2-hexadecanoyl, 18:3(9Z,12Z,15Z)/16:0) + Reduced ferredoxin + 2 H2O + 4 NADP+  (chloroplast)
   Genes: Cre01.g038600.t1.2 and (Cre16.g658400.t1.2 or Cre17.g700950.t1.2 or Cre03.g183850.t1.2 or Cre06.g306350.t1.2 or (Cre07.g334800.t1.2 or Cre07.g334800.t2.1))

303. digalactosyl-diacylglycerol galactohydrolase (18:3(9Z,12Z,15Z)/16:0)
   Digalactosyldiacylglycerol (1-(9Z,12Z,15Z)-octadecatrienoyl,2-hexadecanoyl, 18:3(9Z,12Z,15Z)/16:0) + H2O -> Monogalactosyldiacylglycerol (1-(9Z,12Z,15Z)-octadecatrienoyl,2-hexadecanoyl, 18:3(9Z,12Z,15Z)/16:0) + D-Galactose  (chloroplast)
   Genes: Cre01.g026250.t1.2

304. sulfolipid synthase (18:1(9Z)/16:0)
   UDP-6-sulfoquinovose + 1,2-Diacyl-sn-glycerol (1-(9Z)-octadecenoyl,2-hexadecanoyl, 18:1(9Z)/16:0) -> Sulfoquinovosyldiacylglycerol (1-(9Z)-octadecenoyl,2-hexadecanoyl, 18:1(9Z)/16:0) + UDP + H+  (chloroplast)
   Genes: Cre01.g038550.t1.1

305. omega-6 desaturase (18:2(9Z,12Z)/16:0) (SQDG)
   Sulfoquinovosyldiacylglycerol (1-(9Z)-octadecenoyl,2-hexadecanoyl, 18:1(9Z)/16:0) + Oxidized ferredoxin + O2 + 4 NADPH -> Sulfoquinovosyldiacylglycerol (1-(9Z,12Z)-octadecadienoyl,2-hexadecanoyl, 18:2(9Z,12Z)/16:0) + Reduced ferredoxin + 2 H2O + 4 NADP+  (chloroplast)
   Genes: Cre13.g590500.t1.1 and (Cre16.g658400.t1.2 or Cre17.g700950.t1.2 or Cre03.g183850.t1.2 or Cre06.g306350.t1.2 or (Cre07.g334800.t1.2 or Cre07.g334800.t2.1))

306. omega-3 desaturase (18:3(9Z,12Z,15Z)/16:0) (SQDG)
   Sulfoquinovosyldiacylglycerol (1-(9Z,12Z)-octadecadienoyl,2-hexadecanoyl, 18:2(9Z,12Z)/16:0) + Oxidized ferredoxin + O2 + 4 NADPH -> Sulfoquinovosyldiacylglycerol (1-(9Z,12Z,15Z)-octadecatrienoyl,2-hexadecanoyl, 18:3(9Z,12Z,15Z)/16:0) + Reduced ferredoxin + 2 H2O + 4 NADP+  (chloroplast)
   Genes: Cre01.g038600.t1.2 and (Cre16.g658400.t1.2 or Cre17.g700950.t1.2 or Cre03.g183850.t1.2 or Cre06.g306350.t1.2 or (Cre07.g334800.t1.2 or Cre07.g334800.t2.1))

307. 1-octadec-9-enoyl-sn-glycerol 3-phosphateO-acyltransferase ((9Z)-C16:1) (ACP substrate)
   1-octadec-9-enoyl-sn-glycerol 3-phosphate + cis-hexadec-9-enoyl-[acyl-carrier protein] ((9Z)-n-C16:1) -> acyl carrier protein + 1-(9Z)-octadecenoyl,2-(9Z)-hexadecenoyl-sn-glycerol 3-phosphate  (chloroplast)
   Genes: Cre13.g577100.t1.2 and Cre09.g398289.t1.1

308. phosphatidate phosphatase (18:1(9Z)/16:1(9Z))
   1-(9Z)-octadecenoyl,2-(9Z)-hexadecenoyl-sn-glycerol 3-phosphate + H2O -> 1,2-Diacyl-sn-glycerol (1-(9Z)-octadecenoyl,2-(9Z)-hexadecenoyl, 18:1(9Z)/16:1(9Z)) + Phosphate  (chloroplast)
   Genes: Cre05.g230900.t1.1 or Cre05.g240000.t1.2 or Cre12.g506600.t1.2

309. diacylglycerol kinase (18:1(9Z)/16:1(9Z))
   ATP + 1,2-Diacyl-sn-glycerol (1-(9Z)-octadecenoyl,2-(9Z)-hexadecenoyl, 18:1(9Z)/16:1(9Z)) -> ADP + 1-(9Z)-octadecenoyl,2-(9Z)-hexadecenoyl-sn-glycerol 3-phosphate + H+  (chloroplast)
   Genes: Cre07.g312400.t1.1 or Cre07.g325550.t1.1

310. monogalactosyldiacylglycerol synthase (18:1(9Z)/16:1(9Z))
   UDP-galactose + 1,2-Diacyl-sn-glycerol (1-(9Z)-octadecenoyl,2-(9Z)-hexadecenoyl, 18:1(9Z)/16:1(9Z)) -> UDP + Monogalactosyldiacylglycerol (1-(9Z)-octadecenoyl,2-(9Z)-hexadecenoyl, 18:1(9Z)/16:1(9Z)) + H+  (chloroplast)
   Genes: Cre13.g585301.t1.1

311. digalactosyldiacylglycerol synthase (18:1(9Z)/16:1(9Z))
   Monogalactosyldiacylglycerol (1-(9Z)-octadecenoyl,2-(9Z)-hexadecenoyl, 18:1(9Z)/16:1(9Z)) + UDP-galactose -> Digalactosyldiacylglycerol (1-(9Z)-octadecenoyl,2-(9Z)-hexadecenoyl, 18:1(9Z)/16:1(9Z)) + UDP + H+  (chloroplast)
   Genes: Cre13.g583600.t1.2

312. digalactosyl-diacylglycerol galactohydrolase (18:1(9Z)/16:1(9Z))
   Digalactosyldiacylglycerol (1-(9Z)-octadecenoyl,2-(9Z)-hexadecenoyl, 18:1(9Z)/16:1(9Z)) + H2O -> Monogalactosyldiacylglycerol (1-(9Z)-octadecenoyl,2-(9Z)-hexadecenoyl, 18:1(9Z)/16:1(9Z)) + D-Galactose  (chloroplast)
   Genes: Cre01.g026250.t1.2

313. omega-6 desaturase (18:2(9Z,12Z)/16:1(9Z)) (MGDG)
   Monogalactosyldiacylglycerol (1-(9Z)-octadecenoyl,2-(9Z)-hexadecenoyl, 18:1(9Z)/16:1(9Z)) + Oxidized ferredoxin + O2 + 4 NADPH -> Monogalactosyldiacylglycerol (1-(9Z,12Z)-octadecadienoyl,2-(9Z)-hexadecenoyl, 18:2(9Z,12Z)/16:1(9Z)) + Reduced ferredoxin + 2 H2O + 4 NADP+  (chloroplast)
   Genes: Cre13.g590500.t1.1 and (Cre16.g658400.t1.2 or Cre17.g700950.t1.2 or Cre03.g183850.t1.2 or Cre06.g306350.t1.2 or (Cre07.g334800.t1.2 or Cre07.g334800.t2.1))

314. omega-6 desaturase (18:2(9Z,12Z)/16:1(9Z)) (DGDG)
   Digalactosyldiacylglycerol (1-(9Z)-octadecenoyl,2-(9Z)-hexadecenoyl, 18:1(9Z)/16:1(9Z)) + Oxidized ferredoxin + O2 + 4 NADPH -> Digalactosyldiacylglycerol (1-(9Z,12Z)-octadecadienoyl,2-(9Z)-hexadecenoyl, 18:2(9Z,12Z)/16:1(9Z)) + Reduced ferredoxin + 2 H2O + 4 NADP+  (chloroplast)
   Genes: (Cre13.g590500.t1.1 or Cre06.g288650.t1.2) and (Cre16.g658400.t1.2 or Cre17.g700950.t1.2 or Cre03.g183850.t1.2 or Cre06.g306350.t1.2 or (Cre07.g334800.t1.2 or Cre07.g334800.t2.1))

315. digalactosyl-diacylglycerol galactohydrolase (18:2(9Z,12Z)/16:1(9Z))
   Digalactosyldiacylglycerol (1-(9Z,12Z)-octadecadienoyl,2-(9Z)-hexadecenoyl, 18:2(9Z,12Z)/16:1(9Z)) + H2O -> Monogalactosyldiacylglycerol (1-(9Z,12Z)-octadecadienoyl,2-(9Z)-hexadecenoyl, 18:2(9Z,12Z)/16:1(9Z)) + D-Galactose  (chloroplast)
   Genes: Cre01.g026250.t1.2

316. 1-octadec-9-enoyl-sn-glycerol 3-phosphateO-acyltransferase ((11Z)-C18:1) (ACP substrate)
   1-octadec-9-enoyl-sn-glycerol 3-phosphate + cis-octadec-11-enoyl-[acyl-carrier protein] ((11Z)-n-C18:1) -> acyl carrier protein + 1-(9Z)-octadecenoyl,2-(11Z)-octadecenoyl-sn-glycerol 3-phosphate  (chloroplast)
   Genes: Cre13.g577100.t1.2 and Cre09.g398289.t1.1

317. phosphatidate phosphatase (18:1(9Z)/18:1(11Z)), chloroplast
   1-(9Z)-octadecenoyl,2-(11Z)-octadecenoyl-sn-glycerol 3-phosphate + H2O -> 1,2-Diacyl-sn-glycerol (1-(9Z)-octadecenoyl,2-(11Z)-octadecenoyl, 18:1(9Z)/18:1(11Z)) + Phosphate  (chloroplast)
   Genes: Cre05.g230900.t1.1 or Cre05.g240000.t1.2 or Cre12.g506600.t1.2

318. diacylglycerol kinase (18:1(9Z)/18:1(11Z)), chloroplast
   ATP + 1,2-Diacyl-sn-glycerol (1-(9Z)-octadecenoyl,2-(11Z)-octadecenoyl, 18:1(9Z)/18:1(11Z)) -> ADP + 1-(9Z)-octadecenoyl,2-(11Z)-octadecenoyl-sn-glycerol 3-phosphate + H+  (chloroplast)
   Genes: Cre07.g312400.t1.1 or Cre07.g325550.t1.1

319. 1-octadec-9-enoyl-sn-glycerol 3-phosphateO-acyltransferase ((9Z)-C18:1) (ACP substrate)
   1-octadec-9-enoyl-sn-glycerol 3-phosphate + cis-octadec-9-enoyl-[acyl-carrier protein] ((9Z)-n-C18:1) -> acyl carrier protein + 1,2-di-(9Z)-octadecenoyl-sn-glycerol 3-phosphate  (chloroplast)
   Genes: Cre13.g577100.t1.2 and Cre09.g398289.t1.1

320. phosphatidate phosphatase (18:1(9Z)/18:1(9Z)), chloroplast
   1,2-di-(9Z)-octadecenoyl-sn-glycerol 3-phosphate + H2O -> 1,2-Diacyl-sn-glycerol (1,2-di-(9Z)-octadecenoyl, 18:1(9Z)/18:1(9Z)) + Phosphate  (chloroplast)
   Genes: Cre05.g230900.t1.1 or Cre05.g240000.t1.2 or Cre12.g506600.t1.2

321. diacylglycerol kinase (18:1(9Z)/18:1(9Z)), chloroplast
   ATP + 1,2-Diacyl-sn-glycerol (1,2-di-(9Z)-octadecenoyl, 18:1(9Z)/18:1(9Z)) -> ADP + 1,2-di-(9Z)-octadecenoyl-sn-glycerol 3-phosphate + H+  (chloroplast)
   Genes: Cre07.g312400.t1.1 or Cre07.g325550.t1.1

322. glycerol-3-phosphate acyltransferase ((11Z)-C18:1), EC 2.3.1.15
   Glycerol 3-phosphate + cis-octadec-11-enoyl-[acyl-carrier protein] ((11Z)-n-C18:1) -> 1-octadec-11-enoyl-sn-glycerol 3-phosphate + acyl carrier protein  (chloroplast)
   Genes: Cre13.g577100.t1.2 and Cre02.g143000.t1.2

323. 1-octadec-11-enoyl-sn-glycerol 3-phosphate O-acyltransferase (n-C16:0) (ACP substrate)
   1-octadec-11-enoyl-sn-glycerol 3-phosphate + Palmitoyl-ACP (n-C16:0ACP) -> acyl carrier protein + 1-(11Z)-octadecenoyl,2-hexadecanoyl-sn-glycerol 3-phosphate  (chloroplast)
   Genes: Cre13.g577100.t1.2 and Cre09.g398289.t1.1

324. phosphatidate phosphatase (18:1(11Z)/16:0)
   1-(11Z)-octadecenoyl,2-hexadecanoyl-sn-glycerol 3-phosphate + H2O -> 1,2-Diacyl-sn-glycerol (1-(11Z)-octadecenoyl,2-hexadecanoyl, 18:1(11Z)/16:0) + Phosphate  (chloroplast)
   Genes: Cre05.g230900.t1.1 or Cre05.g240000.t1.2 or Cre12.g506600.t1.2

325. diacylglycerol kinase (18:1(11Z)/16:0)
   ATP + 1,2-Diacyl-sn-glycerol (1-(11Z)-octadecenoyl,2-hexadecanoyl, 18:1(11Z)/16:0) -> ADP + 1-(11Z)-octadecenoyl,2-hexadecanoyl-sn-glycerol 3-phosphate + H+  (chloroplast)
   Genes: Cre07.g312400.t1.1 or Cre07.g325550.t1.1

326. sulfolipid synthase (18:1(11Z)/16:0)
   UDP-6-sulfoquinovose + 1,2-Diacyl-sn-glycerol (1-(11Z)-octadecenoyl,2-hexadecanoyl, 18:1(11Z)/16:0) -> Sulfoquinovosyldiacylglycerol (1-(11Z)-octadecenoyl,2-hexadecanoyl, 18:1(11Z)/16:0) + UDP + H+  (chloroplast)
   Genes: Cre01.g038550.t1.1

327. 1-octadec-11-enoyl-sn-glycerol 3-phosphate O-acyltransferase ((9Z)-C18:1) (ACP substrate)
   1-octadec-11-enoyl-sn-glycerol 3-phosphate + cis-octadec-9-enoyl-[acyl-carrier protein] ((9Z)-n-C18:1) -> acyl carrier protein + 1-(11Z)-octadecenoyl,2-(9Z)-octadecenoyl-sn-glycerol 3-phosphate  (chloroplast)
   Genes: Cre13.g577100.t1.2 and Cre09.g398289.t1.1

328. phosphatidate phosphatase (18:1(11Z)/18:1(9Z)), chloroplast
   1-(11Z)-octadecenoyl,2-(9Z)-octadecenoyl-sn-glycerol 3-phosphate + H2O -> 1,2-Diacyl-sn-glycerol (1-(11Z)-octadecenoyl,2-(9Z)-octadecenoyl, 18:1(11Z)/18:1(9Z)) + Phosphate  (chloroplast)
   Genes: Cre05.g230900.t1.1 or Cre05.g240000.t1.2 or Cre12.g506600.t1.2

329. diacylglycerol kinase (18:1(11Z)/18:1(9Z)), chloroplast
   ATP + 1,2-Diacyl-sn-glycerol (1-(11Z)-octadecenoyl,2-(9Z)-octadecenoyl, 18:1(11Z)/18:1(9Z)) -> ADP + 1-(11Z)-octadecenoyl,2-(9Z)-octadecenoyl-sn-glycerol 3-phosphate + H+  (chloroplast)
   Genes: Cre07.g312400.t1.1 or Cre07.g325550.t1.1

330. oleate desaturase (18:0/18:2(9Z,12Z))
   phosphatidylethanolamine (18:0/18:1(9Z)) + O2 + 2 NADH -> phosphatidylethanolamine (18:0/18:2(9Z,12Z)) + 2 H2O + 2 NAD+  (cytosol)
   Genes: Cre13.g590500.t1.1 or Cre17.g711150.t1.2

331. delta5 desaturase (18:0/18:3(5Z,9Z,12Z))
   phosphatidylethanolamine (18:0/18:2(9Z,12Z)) + O2 + 2 NADH -> phosphatidylethanolamine (18:0/18:3(5Z,9Z,12Z)) + 2 H2O + 2 NAD+  (cytosol)
   Genes: (Cre10.g453600.t1.2 or Cre10.g453600.t2.1) or Cre13.g590500.t1.1 or Cre17.g711150.t1.2

332. linoleate desaturase (18:0/18:4(5Z,9Z,12Z,15Z))
   phosphatidylethanolamine (18:0/18:3(5Z,9Z,12Z)) + O2 + 2 NADH -> phosphatidylethanolamine (18:0/18:4(5Z,9Z,12Z,15Z)) + 2 H2O + 2 NAD+  (cytosol)
   Genes: Cre01.g037600.t1.1 or Cre01.g037650.t1.2 or Cre01.g037700.t1.2 or Cre13.g590500.t1.1 or Cre17.g711150.t1.2

333. oleate desaturase (18:1(11Z)/18:2(9Z,12Z)) (PE)
   phosphatidylethanolamine (18:1(11Z)/18:1(9Z)) + O2 + 2 NADH -> phosphatidylethanolamine (18:1(11Z)/18:2(9Z,12Z)) + 2 H2O + 2 NAD+  (cytosol)
   Genes: Cre13.g590500.t1.1 or Cre17.g711150.t1.2

334. delta5 desaturase (18:1(11Z)/18:3(5Z,9Z,12Z)) (PE)
   phosphatidylethanolamine (18:1(11Z)/18:2(9Z,12Z)) + O2 + 2 NADH -> phosphatidylethanolamine (18:1(11Z)/18:3(5Z,9Z,12Z)) + 2 H2O + 2 NAD+  (cytosol)
   Genes: (Cre10.g453600.t1.2 or Cre10.g453600.t2.1) or Cre13.g590500.t1.1 or Cre17.g711150.t1.2

335. linoleate desaturase (18:1(11Z)/18:4(5Z,9Z,12Z,15Z)) (PE)
   phosphatidylethanolamine (18:1(11Z)/18:3(5Z,9Z,12Z)) + O2 + 2 NADH -> phosphatidylethanolamine (18:1(11Z)/18:4(5Z,9Z,12Z,15Z)) + 2 H2O + 2 NAD+  (cytosol)
   Genes: Cre01.g037600.t1.1 or Cre01.g037650.t1.2 or Cre01.g037700.t1.2 or Cre13.g590500.t1.1 or Cre17.g711150.t1.2

336. oleate desaturase (18:1(9Z)/18:2(9Z,12Z)) (PE)
   phosphatidylethanolamine (18:1(9Z)/18:1(9Z)) + O2 + 2 NADH -> phosphatidylethanolamine (18:1(9Z)/18:2(9Z,12Z)) + 2 H2O + 2 NAD+  (cytosol)
   Genes: Cre13.g590500.t1.1 or Cre17.g711150.t1.2

337. delta5 desaturase (18:1(9Z)/18:3(5Z,9Z,12Z)) (PE)
   phosphatidylethanolamine (18:1(9Z)/18:2(9Z,12Z)) + O2 + 2 NADH -> phosphatidylethanolamine (18:1(9Z)/18:3(5Z,9Z,12Z)) + 2 H2O + 2 NAD+  (cytosol)
   Genes: (Cre10.g453600.t1.2 or Cre10.g453600.t2.1) or Cre13.g590500.t1.1 or Cre17.g711150.t1.2

338. linoleate desaturase (18:1(9Z)/18:4(5Z,9Z,12Z,15Z)) (PE)
   phosphatidylethanolamine (18:1(9Z)/18:3(5Z,9Z,12Z)) + O2 + 2 NADH -> phosphatidylethanolamine (18:1(9Z)/18:4(5Z,9Z,12Z,15Z)) + 2 H2O + 2 NAD+  (cytosol)
   Genes: Cre01.g037600.t1.1 or Cre01.g037650.t1.2 or Cre01.g037700.t1.2 or Cre13.g590500.t1.1 or Cre17.g711150.t1.2

339. oleate desaturase (18:2(9Z,12Z)/18:3(5Z,9Z,12Z)) (PE)
   phosphatidylethanolamine (18:1(9Z)/18:3(5Z,9Z,12Z)) + O2 + 2 NADH -> phosphatidylethanolamine (18:2(9Z,12Z)/18:3(5Z,9Z,12Z)) + 2 H2O + 2 NAD+  (cytosol)
   Genes: Cre13.g590500.t1.1 or Cre17.g711150.t1.2

340. sulfolipid 2'-O-acyltransferase (2'-18:3(5,9,12,15)/18:1(11Z)/16:0)
   Sulfoquinovosyldiacylglycerol (1-(11Z)-octadecenoyl,2-hexadecanoyl, 18:1(11Z)/16:0) + coniferonyl-coa -> 2'-O-all-cis-5,9,12,15-octadecatetraenoyl-sulfoquinovosyldiacylglycerol (2'-18:4(5,9,12,15)/18:1(11Z)/16:0) + CoA  (cytosol)

341. sulfolipid 2'-O-acyltransferase (2'-18:4(5,9,12,15)/18:1(9Z)/16:0)
   Sulfoquinovosyldiacylglycerol (1-(9Z)-octadecenoyl,2-hexadecanoyl, 18:1(9Z)/16:0) + coniferonyl-coa -> 2'-O-all-cis-5,9,12,15-octadecatetraenoyl-sulfoquinovosyldiacylglycerol (2'-18:4(5,9,12,15)/18:1(9Z)/16:0) + CoA  (cytosol)

342. oleate desaturase (2'-18:4(5Z,9Z,12Z,15Z)/18:2(9Z,12Z)/16:0)
   2'-O-all-cis-5,9,12,15-octadecatetraenoyl-sulfoquinovosyldiacylglycerol (2'-18:4(5,9,12,15)/18:1(9Z)/16:0) + O2 + 2 NADH -> 2'-O-all-cis-5,9,12,15-octadecatetraenoyl-sulfoquinovosyldiacylglycerol (2'-18:4(5,9,12,15)/18:2(9Z,12Z)/16:0) + 2 H2O + 2 NAD+  (cytosol)
   Genes: Cre13.g590500.t1.1 or Cre17.g711150.t1.2 or Cre06.g288650.t1.2

343. linoleate desaturase (2'-18:4(5Z,9Z,12Z,15Z)/18:3(9Z,12Z,15Z)/16:0)
   2'-O-all-cis-5,9,12,15-octadecatetraenoyl-sulfoquinovosyldiacylglycerol (2'-18:4(5,9,12,15)/18:2(9Z,12Z)/16:0) + O2 + 2 NADH -> 2'-O-all-cis-5,9,12,15-octadecatetraenoyl-sulfoquinovosyldiacylglycerol (2'-18:4(5,9,12,15)/18:3(9Z,12Z,15Z)/16:0) + 2 H2O + 2 NAD+  (cytosol)
   Genes: Cre01.g037600.t1.1 or Cre01.g037650.t1.2 or Cre01.g037700.t1.2 or Cre13.g590500.t1.1 or Cre17.g711150.t1.2 or Cre06.g288650.t1.2

344. sulfolipid 2'-O-acyltransferase (2'-18:3(5,9,12)/18:1(11Z)/16:0)
   Sulfoquinovosyldiacylglycerol (1-(11Z)-octadecenoyl,2-hexadecanoyl, 18:1(11Z)/16:0) + pinolenyl-coa -> 2'-O-all-cis-5,9,12-octadecatrienoyl-sulfoquinovosyldiacylglycerol (2'-18:3(5,9,12)/18:1(11Z)/16:0) + CoA  (cytosol)

345. sulfolipid 2'-O-acyltransferase (2'-18:3(5,9,12)/18:1(9Z)/16:0)
   Sulfoquinovosyldiacylglycerol (1-(9Z)-octadecenoyl,2-hexadecanoyl, 18:1(9Z)/16:0) + pinolenyl-coa -> 2'-O-all-cis-5,9,12-octadecatrienoyl-sulfoquinovosyldiacylglycerol (2'-18:3(5,9,12)/18:1(9Z)/16:0) + CoA  (cytosol)

346. oleate desaturase (2'-18:3(5Z,9Z,12Z)/18:2(9Z,12Z)/16:0)
   2'-O-all-cis-5,9,12-octadecatrienoyl-sulfoquinovosyldiacylglycerol (2'-18:3(5,9,12)/18:1(9Z)/16:0) + O2 + 2 NADH -> 2'-O-all-cis-5,9,12-octadecatrienoyl-sulfoquinovosyldiacylglycerol (2'-18:3(5,9,12)/18:2(9Z,12Z)/16:0) + 2 H2O + 2 NAD+  (cytosol)
   Genes: Cre13.g590500.t1.1 or Cre17.g711150.t1.2 or Cre06.g288650.t1.2

347. linoleate desaturase (2'-18:3(5Z,9Z,12Z)/18:3(9Z,12Z,15Z)/16:0)
   2'-O-all-cis-5,9,12-octadecatrienoyl-sulfoquinovosyldiacylglycerol (2'-18:3(5,9,12)/18:2(9Z,12Z)/16:0) + O2 + 2 NADH -> 2'-O-all-cis-5,9,12-octadecatrienoyl-sulfoquinovosyldiacylglycerol (2'-18:3(5,9,12)/18:3(9Z,12Z,15Z)/16:0) + 2 H2O + 2 NAD+  (cytosol)
   Genes: Cre01.g037600.t1.1 or Cre01.g037650.t1.2 or Cre01.g037700.t1.2 or Cre13.g590500.t1.1 or Cre17.g711150.t1.2 or Cre06.g288650.t1.2

348. UDP-sulfoquinovose synthase, EC 3.13.1.1
   UDP-glucose + HSO3- -> UDP-6-sulfoquinovose + H2O  (chloroplast)
   Genes: Cre16.g656400.t1.2

Subsystem: Glycerolipid metabolism